Redox Metabolism in an organism or community that the file does not name
Subsystem of SRR9205572.asm1 (Gibbons-Lab/2021_microbiome_course_data), a genome-scale metabolic model of an organism or community that the file does not name. It holds 7 reactions and 7 genes.
The model file names no subsystems; reactions are grouped by the subsystem or pathway that their identifiers have in BiGG, VMH, KEGG or MetaCyc, so a group may be only a fragment of its pathway.

1. Aldehyde dehydrogenase  formaldehyde  NAD, EC 1.2.1.46
   Formaldehyde + H2O + NAD+ → Formate + 2 H+ + NADH  (cytosol)
   Genes: k141_119_295 and k141_124_134

2. CYTBD2
   2 H+ [cytosol] + Menaquinol 8 [cytosol] + 0.5 O2 [cytosol] → H2O [cytosol] + 2 H+ [extracellular space] + Menaquinone 8 [cytosol]
   Genes: k141_57_161

3. MYCTR
   2 Mycothiol (reduced) + NADP+ ⇌ H+ + Mycothiol (oxidized - dimer) + NADPH  (cytosol)
   Genes: k141_90_6

4. MYCTR2
   Oxidized glutathione + 2 Mycothiol (reduced) → 2 Reduced glutathione + Mycothiol (oxidized - dimer)  (cytosol)
   Genes: k141_90_6

5. Nitronate Monooxygenase
   Ethanolamine + Reduced FMN + O2 → Acetaldehyde + FMN C17H19N4O9P + Nitrite + 6 H+  (cytosol)
   Genes: k141_84_1

6. CMCBTFL
   Carboxymycobactin T (R=8 carbon, final carbon is carboxyl group) [cytosol] + Iron (Fe3+) [extracellular space] → Iron(III) chelated carboxymycobactin T (R=8 carbon, final carbon is carboxyl group) [cytosol]
   Genes: k141_27_3 and k141_75_21

7. CMCBTFU
   Iron(III) chelated carboxymycobactin T (R=8 carbon, final carbon is carboxyl group) → Carboxymycobactin T (R=8 carbon, final carbon is carboxyl group) + Iron (Fe3+) + H+  (cytosol)
   Genes: k141_27_3 and k141_75_21